One subsystem of AGORA2 Streptococcus sanguinis SK340, a genome-scale metabolic model of Streptococcus sanguinis SK340, version 2.01: 7 reactions and 8 genes.

reaction | equation | compartment | EC | gene rule | PMID
D-2,3-Dikety 4-deoxy-epi-inisitol dehydratase | D-2,3-Diketo 4-deoxy-epi-inositol + Water → 5-Deoxy glucuronic acid + proton | cytosol | 3.7.1.22 | HMPREF9387_RS02235 | -
ATP:1D-Myo-Inositol-1, 3, 4, 6-Tetrakisphosphate 5-Phosphotransferase | ATP + myo-inositol 1,3,4,6-tetrakisphosphate(8-) → ADP + proton + myo-inositol 1,3,4,5,6-pentakisphosphate(10-) | cytosol | 2.7.1.140 | WP_002905951.1 or HMPREF9387_RS08110 | -
myo-Inositol-hexakisphosphate 6-phosphohydrolase | Water + myo-inositol hexakisphosphate(12-) ⇌ myo-inositol 1,3,4,5,6-pentakisphosphate(10-) + hydrogenphosphate | cytosol | - | WP_002911847.1 or HMPREF9387_RS04125 or HMPREF9387_RS02420 | -
Myo-Inositol 1-Phosphatase | Water + 1D-myo-inositol 1-phosphate(2-) → myo-inositol + hydrogenphosphate | cytosol | 3.1.3.25 | HMPREF9387_RS04360 | -
Myo-Inositol 3-Phosphatase | Water + 1D-myo-inositol 3-phosphate(2-) → myo-inositol + hydrogenphosphate | cytosol | 3.1.3.25 | HMPREF9387_RS04360 | -
Myo-Inositol 4-Phosphatase | Water + 1D-myo-inositol 4-phosphate(2-) → myo-inositol + hydrogenphosphate | cytosol | 3.1.3.25 | HMPREF9387_RS04360 | -
ATP:1-phosphatidyl-1D-myo-inositol-4-phosphate 5-phosphotransferase | ATP + 1-phosphatidyl-1D-myo-inositol 4-phosphate(3-) ⇌ ADP + proton + phosphatidylinositol 4,5-bisphosphate | cytosol | - | WP_002924222.1 | -

Subsystem: Inositol phosphate metabolism